One subsystem of KBase model GCF_000801295.1, a genome-scale metabolic model of endosymbiont of unidentified scaly snail isolate Monju: 8 reactions and 6 genes.
The model file names no subsystems; reactions are grouped by the subsystem or pathway that their identifiers have in BiGG, VMH, KEGG or MetaCyc, so a group may be only a fragment of its pathway.

reaction | equation | compartment | EC | gene rule | PMID
rxn03012 | L-2-Amino-6-oxopimelate => H2O + H+ + tetrahydrodipicolinate | cytosol | 3.5.99.- | - | -
Succinyl-CoA:2,3,4,5-tetrahydropyridine-2,6-dicarboxylate N-succinyltransferase | CoA + N-Succinyl-L-2-amino-6-oxopimelate => H2O + Succinyl-CoA + tetrahydrodipicolinate | cytosol | 2.3.1.117 | EBS_RS03695 | -
N-Succinyl-LL-2,6-diaminoheptanedioate amidohydrolase | H2O + N-Succinyl-L-2,6-diaminopimelate <=> Succinate + LL-2,6-Diaminopimelate | cytosol | 3.5.1.18 | EBS_RS03685 | -
LL-2,6-Diaminoheptanedioate 2-epimerase | LL-2,6-Diaminopimelate <=> meso-2,6-Diaminopimelate | cytosol | 5.1.1.7 | EBS_RS00175 | -
UDP-N-acetylmuramoyl-L-alanyl-D-glutamate:(L)-meso-2,6-diaminoheptanedioate gamma-ligase (ADP-forming) | ATP + meso-2,6-Diaminopimelate + UDP-N-acetylmuramoyl-L-alanyl-D-glutamate => ADP + Phosphate + H+ + UDP-N-acetylmuramoyl-L-alanyl-D-gamma-glutamyl-meso-2-6-diaminopimelate | cytosol | 6.3.2.13 | EBS_RS02210 | -
UDP-N-acetylmuramoyl-L-alanyl-D-glutamyl-meso-2,6-diaminoheptanedioate:D-alanyl-D-alanine ligase(ADP-forming) | ATP + Ala-Ala + UDP-N-acetylmuramoyl-L-alanyl-D-gamma-glutamyl-meso-2-6-diaminopimelate => ADP + Phosphate + H+ + UDP-N-acetylmuramoyl-L-alanyl-D-glutamyl-6-carboxy-L-lysyl-D-alanyl- D-alanine | cytosol | 6.3.2.10, 6.3.2.15 | - | -
meso-2,6-diaminoheptanedioate carboxy-lyase (L-lysine-forming) | H+ + meso-2,6-Diaminopimelate => CO2 + L-Lysine | cytosol | 4.1.1.20 | EBS_RS00165 and EBS_RS05925 | -
2,3,4,5-Tetrahydrodipicolinate:NADP+ oxidoreductase | NADPH + H+ + Dihydrodipicolinate => NADP + tetrahydrodipicolinate | cytosol | 1.3.1.26 | - | -

Genes: EBS_RS00175, EBS_RS02210, EBS_RS00165, EBS_RS05925, EBS_RS03695, EBS_RS03685

Subsystem: Lysine biosynthesis